Cardiolipin Biosynthesis CL(12:0/16:1(11Z)/18:1(11Z)/26:1(9Z)) (PW007356)

Organism: Saccharomyces cerevisiae S288C
Source: YMDB

Proteins
Probable 1-acyl-sn-glycerol-3-phosphate acyltransferase (SLC1, YDL052C, P33333); Glycerol-3-phosphate O-acyltransferase 1 (GPT1, YBL011W, P32784); Glycerol-3-phosphate O-acyltransferase 2 (GPT2, YKR067W, P36148); Lysophospholipid acyltransferase (ALE1, YOR175C, Q08548); CDP-diacylglycerol--glycerol-3-phosphate 3-phosphatidyltransferase (PGS1, YCL004W, P25578); Phosphatidate cytidylyltransferase (CDS1, YBR029C, P38221); Cardiolipin synthase (CRD1, YDL142C, Q07560); Lipase 5 (TGL5, YOR081C, Q12043); Lipase 4 (TGL4, YKR089C, P36165); Phosphatidylglycerophosphatase GEP4, mitochondrial (GEP4, YHR100C, P38812); Taz1p (N1NWI7); Cld1p (N1P9W4); Mitochondrial distribution and morphology protein 35 (MDM35, YKL053C-A, O60200); Mitochondrial distribution and morphology protein 10 (MDM10, YAL010C, P18409); Maintenance of mitochondrial morphology protein 1 (MMM1, YLL006W, P41800); Mitochondrial distribution and morphology protein 34 (MDM34, YGL219C, P53083); Phosphatidate cytidylyltransferase, mitochondrial (TAM41, YGR046W, P53230); Protein UPS1, mitochondrial (UPS1, YLR193C, Q05776); Lysophosphatidic acid:oleoyl-CoA acyltransferase 1 (LOA1, YPR139C, Q06508); Mitochondrial distribution and morphology protein 12 (MDM12, YOL009C, Q92328)

Metabolites
Coenzyme A; Glycerol 3-phosphate; Pyrophosphate; LPA(16:0/0:0); Cytidine triphosphate; Palmityl-CoA; Dihydroxyacetone phosphate; Cytidine monophosphate; NADPH; NADP; hexadec-2-enoyl-CoA; palmitoyl-CoA; hydron; water; phosphate; PA(16:0/16:1(9Z)); CL(12:0/16:1(11Z)/18:1(11Z)/26:1(9Z)); 1-MLCL(0:0/16:0/16:0/16:0); 2-MLCL(16:0/16:0/16:0/0:0); CDP-DG(12:0/16:1(11Z)); CDP-DG(18:1(11Z)/26:1(9Z)); PA(12:0/16:1(11Z)); PGP(16:0/16:0); PG(16:0/16:0); Glycerone phosphate

Reactions of these enzymes among the pathway's metabolites
1. PA(12:0/16:1(11Z)) + Hydrogen Ion + Cytidine triphosphate => Pyrophosphate + CDP-DG(12:0/16:1(11Z)); enzyme: Phosphatidate cytidylyltransferase (CDS1), Phosphatidate cytidylyltransferase, mitochondrial (TAM41)
2. CDP-DG(12:0/16:1(11Z)) + Glycerol 3-phosphate => PGP(16:0/16:0) + Hydrogen Ion + Cytidine monophosphate; enzyme: CDP-diacylglycerol--glycerol-3-phosphate 3-phosphatidyltransferase (PGS1)
3. PGP(16:0/16:0) + water => phosphate + PG(16:0/16:0); enzyme: Phosphatidylglycerophosphatase GEP4, mitochondrial (GEP4)
4. PG(16:0/16:0) + CDP-DG(18:1(11Z)/26:1(9Z)) => Cytidine monophosphate + Hydrogen Ion + CL(12:0/16:1(11Z)/18:1(11Z)/26:1(9Z)); enzyme: Cardiolipin synthase (CRD1)
5. CL(12:0/16:1(11Z)/18:1(11Z)/26:1(9Z)) => 1-MLCL(0:0/16:0/16:0/16:0); enzyme: Cld1p (N1P9W4)
6. 2-MLCL(16:0/16:0/16:0/0:0) => CL(12:0/16:1(11Z)/18:1(11Z)/26:1(9Z)); enzyme: Taz1p (N1NWI7)